Gut microbiome atlas model msp_0568: Riboflavin metabolism
Organism: Prevotella sp. CAG:1124 (metagenomic species pangenome msp_0568)
11 reactions.
The model file names no subsystems; reactions are grouped by the subsystem or pathway that their identifiers have in BiGG, VMH, KEGG or MetaCyc, so a group may be only a fragment of its pathway.

1. GTP 7,8-8,9-dihydrolase (pyrophosphate-forming), EC 3.5.4.25
   3 H2O + GTP -> PPi + Formate + H+ + 2,5-Diamino-6-(5'-phosphoribosylamino)-4-pyrimidineone  (cytosol)

2. 2,5-Diamino-6-hydroxy-4-(5-phosphoribosylamino)-pyrimidine, EC 3.5.4.26
   H2O + H+ + 2,5-Diamino-6-(5'-phosphoribosylamino)-4-pyrimidineone -> NH3 + 5-Amino-6--5-phosphoribosylaminouracil  (cytosol)

3. 5-amino-6-(5-phosphoribitylamino)uracil:NADP+ 1'-oxidoreductase, EC 1.1.1.193
   NADPH + H+ + 5-Amino-6--5-phosphoribosylaminouracil -> NADP + 5-Amino-6--5-phosphoribitylaminouracil  (cytosol)

4. pyrimidine phosphatase, EC 3.1.3.-
   H2O + 5-Amino-6--5-phosphoribitylaminouracil -> Phosphate + H+ + 4--1-D-Ribitylamino-5-aminouracil  (cytosol)

5. 6,7-Dimethyl-8-(1-D-ribityl)lumazine:6,7-dimethyl-8-(1-D-ribityl), EC 2.5.1.9
   4--1-D-Ribitylamino-5-aminouracil + 3-4-dihydroxy-2-butanone4-phosphate <-> 2 H2O + Phosphate + H+ + 6-7-Dimethyl-8--1-D-ribityllumazine  (cytosol)

6. 6,7-Dimethyl-8-(1-D-ribityl)lumazine:6,7-dimethyl-8-(1-D-ribityl), EC 2.5.1.9
   2 6-7-Dimethyl-8--1-D-ribityllumazine -> Riboflavin + 4--1-D-Ribitylamino-5-aminouracil  (cytosol)

7. ATP:riboflavin 5'-phosphotransferase, EC 2.7.1.26
   ATP + Riboflavin -> ADP + FMN  (cytosol)

8. FAD nucleotidohydrolase, EC 3.6.1.9, 3.6.1.18
   AMP + FMN -> H2O + FAD  (cytosol)

9. ATP:FMN adenylyltransferase, EC 2.7.7.2
   ATP + FMN -> PPi + FAD  (cytosol)

10. Riboflavin-5-phosphate phosphohydrolase (acid optimum), EC 3.1.3.2
   H2O + FMN -> Phosphate + H+ + Riboflavin  (cytosol)

11. 3,4-Dihydroxy-2-butanone 4-phosphate synthase, EC 4.1.99.12
   D-Ribulose5-phosphate -> Formate + H+ + 3-4-dihydroxy-2-butanone4-phosphate  (cytosol)